Model Exported from COBRA Toolbox (hongzhonglu/yeast_GEM_multi_omics_analysis): Transport [c, m]
Organism: Saccharomyces cerevisiae S288C
103 reactions and 19 genes.

1. 2-oxoadipate and 2-oxoglutarate transport (r_1099)
   2-oxoadipic acid (s_0177) + 2-oxoglutarate (s_0180) ⇌ 2-oxoadipic acid (s_0176) + 2-oxoglutarate (s_0182)  (cytoplasm)
   Genes: ODC2 [YOR222W] or ODC1 [YPL134C]

2. AKG transporter, mitochonrial (r_1112)
   2-oxoglutarate (s_0180) + citrate (s_0524) ⇌ 2-oxoglutarate (s_0182) + citrate (s_0522)  (cytoplasm)
   Genes: YHM2 [YMR241W]

3. citrate transport (r_1126)
   (S)-malate (s_0068) + citrate (s_0522) ⇌ (S)-malate (s_0066) + citrate (s_0524)  (cytoplasm)
   Genes: CTP1 [YBR291C]

4. malate transport (r_1226)
   (S)-malate (s_0066) + phosphate (s_1326) → (S)-malate (s_0068) + phosphate (s_1322)  (cytoplasm)
   Genes: DIC1 [YLR348C]

5. citrate transport (r_1127)
   citrate (s_0522) + phosphoenolpyruvate (s_1361) ⇌ citrate (s_0524) + phosphoenolpyruvate (s_1360)  (cytoplasm)
   Genes: CTP1 [YBR291C]

6. 3-hexaprenyl-4,5-dihydroxybenzoate transport (r_1100)
   3-hexaprenyl-4,5-dihydroxybenzoic acid (s_0212) ⇌ 3-hexaprenyl-4,5-dihydroxybenzoic acid (s_0213)  (cytoplasm)

7. ADP/ATP transporter (r_1110)
   ADP (s_0394) + ATP (s_0437) ⇌ ADP (s_0397) + ATP (s_0434)  (cytoplasm)
   Genes: PET9 [YBL030C] or AAC3 [YBR085W] or AAC1 [YMR056C]

8. coenzyme A transport (r_1129)
   coenzyme A (s_0529) → coenzyme A (s_0532)  (cytoplasm)
   Genes: LEU5 [YHR002W]

9. D-lactate transport (r_1137)
   (R)-lactate (s_0025) + H+ (s_0794) → (R)-lactate (s_0027) + H+ (s_0799)  (cytoplasm)

10. D-lactate/pyruvate antiport (r_1138)
   (R)-lactate (s_0025) + pyruvate (s_1401) ⇌ (R)-lactate (s_0027) + pyruvate (s_1399)  (cytoplasm)

11. iron (II) transport (r_1179)
   iron(2+) (s_0924) → iron(2+) (s_0926)  (cytoplasm)
   Genes: MRS3 [YJL133W] or MRS4 [YKR052C]

12. isopentenyl diphosphate transport (r_1182)
   isopentenyl diphosphate (s_0943) ⇌ isopentenyl diphosphate (s_0945)  (cytoplasm)

13. L-glutamate transport (r_1194)
   L-glutamate (s_0991) → L-glutamate (s_0993)  (cytoplasm)
   Genes: AGC1 [YPR021C]

14. ornithine transport (r_1237)
   H+ (s_0794) + ornithine (s_1268) → H+ (s_0799) + ornithine (s_1266)  (cytoplasm)
   Genes: ORT1 [YOR130C]

15. pentaprenyl diphosphate transport (r_1242)
   pentaprenyl diphosphate (s_1311) ⇌ pentaprenyl diphosphate (s_1313)  (cytoplasm)

16. succinate transport (r_1264)
   phosphate (s_1326) + succinate (s_1458) → phosphate (s_1322) + succinate (s_1460)  (cytoplasm)
   Genes: DIC1 [YLR348C]

17. succinate-fumarate transport (r_1265)
   fumarate (s_0727) + succinate (s_1458) → fumarate (s_0725) + succinate (s_1460)  (cytoplasm)
   Genes: SFC1 [YJR095W]

18. 2-dehydro-3-deoxy-D-arabino-heptonate7-phohsphate transport (r_1567)
   7-phospho-2-dehydro-3-deoxy-D-arabino-heptonic acid (s_0349) ⇌ 7-phospho-2-dehydro-3-deoxy-D-arabino-heptonic acid (s_0350)  (cytoplasm)

19. 2-dehydropantoate transport (r_1568)
   2-dehydropantoate (s_0149) ⇌ 2-dehydropantoate (s_0150)  (cytoplasm)

20. 2-isopropylmalate transport (r_1574)
   2-isopropylmalate (s_0162) ⇌ 2-isopropylmalate (s_0164)  (cytoplasm)
   Genes: OAC1 [YKL120W]

21. 2-methyl-1-butanol transport (r_1576)
   2-methylbutanol (s_0169) ⇌ 2-methylbutanol (s_0171)  (cytoplasm)

22. 2-methylbutanal transport (r_1579)
   2-methylbutanal (s_0166) ⇌ 2-methylbutanal (s_0168)  (cytoplasm)

23. 2-methylpropanal transport (r_1583)
   isobutyraldehyde (s_0937) ⇌ isobutyraldehyde (s_0939)  (cytoplasm)

24. 2-oxobutanoate transporter (r_1585)
   2-oxobutanoate (s_0178) ⇌ 2-oxobutanoate (s_0179)  (cytoplasm)
   Genes: AQR1 [YNL065W] or JEN1 [YKL217W]

25. 2-phenylethanol transport (r_1591)
   2-phenylethanol (s_0187) ⇌ 2-phenylethanol (s_0185)  (cytoplasm)

26. 3-carboxy-4-methyl-2-oxopentanoate transport (r_1595)
   (2S)-2-isopropyl-3-oxosuccinate (s_0010) ⇌ (2S)-2-isopropyl-3-oxosuccinate (s_0011)  (cytoplasm)

27. 3-methyl-2-oxopentanoate transport (r_1596)
   (S)-3-methyl-2-oxopentanoate (s_0056) ⇌ (S)-3-methyl-2-oxopentanoate (s_0060)  (cytoplasm)

28. 3-methylbutanal transport (r_1600)
   3-methylbutanal (s_0234) ⇌ 3-methylbutanal (s_0236)  (cytoplasm)
   Note: MetaNetX ID curated (PR #220)

29. 3-octaprenyl-4-hydroxybenzoate transport (r_1601)
   3-hexaprenyl-4-hydroxybenzoic acid (s_0215) ⇌ 3-hexaprenyl-4-hydroxybenzoic acid (s_0216)  (cytoplasm)

30. 4-aminobenzoate transport (r_1606)
   4-aminobenzoate (s_0271) ⇌ 4-aminobenzoate (s_0273)  (cytoplasm)

31. 4-aminobutanal transport (r_1607)
   4-aminobutanal (s_0274) ⇌ 4-aminobutanal (s_0275)  (cytoplasm)

32. 4-aminobutyrate transport (r_1608)
   gamma-aminobutyrate (s_0734) ⇌ gamma-aminobutyrate (s_0738)  (cytoplasm)

33. 4-hydroxy-2-oxoglutarate transport (r_1609)
   4-hydroxy-2-oxoglutarate (s_0282) ⇌ 4-hydroxy-2-oxoglutarate (s_0283)  (cytoplasm)

34. 4-hydroxybenzoate transport (r_1611)
   4-hydroxybenzoate (s_0286) ⇌ 4-hydroxybenzoate (s_0287)  (cytoplasm)

35. 5-aminolevulinate transport (r_1622)
   5-aminolevulinate (s_0315) ⇌ 5-aminolevulinate (s_0317)  (cytoplasm)

36. acetaldehyde transport (r_1632)
   acetaldehyde (s_0361) ⇌ acetaldehyde (s_0359)  (cytoplasm)

37. adenine transport (r_1640)
   adenine (s_0383) ⇌ adenine (s_0385)  (cytoplasm)

38. asparagine transport (r_1658)
   L-asparagine (s_0969) → L-asparagine (s_0971)  (cytoplasm)
   Genes: GNP1 [YDR508C]

39. CO2 transport (r_1696)
   carbon dioxide (s_0456) ⇌ carbon dioxide (s_0460)  (cytoplasm)

40. D-erythrose 4-phosphate transport (r_1708)
   D-erythrose 4-phosphate (s_0551) ⇌ D-erythrose 4-phosphate (s_0552)  (cytoplasm)

41. dhnpt transport (r_1738)
   7,8-dihydroneopterin (s_0343) ⇌ 7,8-dihydroneopterin (s_0344)  (cytoplasm)

42. dihydrofolate transport (r_1743)
   dihydrofolic acid (s_0625) ⇌ dihydrofolic acid (s_0626)  (cytoplasm)

43. dihydropteroate transport (r_1745)
   7,8-dihydropteroate (s_0347) ⇌ 7,8-dihydropteroate (s_0348)  (cytoplasm)
   Note: MetaNetX ID curated (PR #220)

44. dihydroxyacetone phosphate transport (r_1746)
   dihydroxyacetone phosphate (s_0632) ⇌ dihydroxyacetone phosphate (s_0629)  (cytoplasm)

45. ethanol transport, mitochondrial (r_1763)
   ethanol (s_0680) ⇌ ethanol (s_0682)  (cytoplasm)

46. farnesyl diphosphate transport (r_1766)
   farnesyl diphosphate (s_0190) ⇌ farnesyl diphosphate (s_0191)  (cytoplasm)

47. formate transport (r_1794)
   formate (s_0724) → formate (s_0722)  (cytoplasm)

48. glycerol-3-phosphate shuttle (r_1809)
   glycerol 3-phosphate (s_0767) ⇌ glycerol 3-phosphate (s_0770)  (cytoplasm)

49. glycine transport (r_1811)
   L-glycine (s_1003) ⇌ L-glycine (s_1005)  (cytoplasm)
   Genes: YMC1 [YPR058W]

50. glycoaldehyde transport (r_1812)
   glycolaldehyde (s_0775) ⇌ glycolaldehyde (s_0777)  (cytoplasm)

51. guanine transport (r_1819)
   guanine (s_0787) ⇌ guanine (s_0789)  (cytoplasm)

52. guanosine transport (r_1822)
   guanosine (s_0790) → guanosine (s_0792)  (cytoplasm)

53. hydroxymethylglutaryl-CoA transport (r_1840)
   3-hydroxy-3-methylglutaryl-CoA (s_0218) ⇌ 3-hydroxy-3-methylglutaryl-CoA (s_0221)  (cytoplasm)

54. indole-3-acetaldehyde transport (r_1844)
   indol-3-ylacetaldehyde (s_0850) ⇌ indol-3-ylacetaldehyde (s_0852)  (cytoplasm)

55. indole-3-acetate transport (r_1846)
   indole-3-acetate (s_0853) ⇌ indole-3-acetate (s_0854)  (cytoplasm)

56. isoamyl alcohol transport (r_1864)
   isoamylol (s_0929) ⇌ isoamylol (s_0931)  (cytoplasm)

57. isobutyl alcohol transport (r_1869)
   isobutanol (s_0932) ⇌ isobutanol (s_0934)  (cytoplasm)

58. L-alanine transport (r_1874)
   L-alanine (s_0957) → L-alanine (s_0955)  (cytoplasm)

59. L-erythro-4-hydroxyglutamate transport (r_1884)
   erythro-4-hydroxy-L-glutamic acid (s_0677) ⇌ erythro-4-hydroxy-L-glutamic acid (s_0678)  (cytoplasm)

60. L-isoleucine transport (r_1898)
   L-isoleucine (s_1018) → L-isoleucine (s_1016)  (cytoplasm)

61. L-proline transport (r_1905)
   L-proline (s_1035) ⇌ L-proline (s_1037)  (cytoplasm)

62. methionine transport (r_1935)
   L-methionine (s_1031) → L-methionine (s_1029)  (cytoplasm)
   Genes: GNP1 [YDR508C]

63. NH3 transport (r_1965)
   ammonium (s_0419) ⇌ ammonium (s_0421)  (cytoplasm)

64. O2 transport (r_1978)
   oxygen (s_1275) ⇌ oxygen (s_1278)  (cytoplasm)

65. panthetheine 4'-phosphate transport (r_1996)
   pantetheine 4'-phosphate (s_1307) ⇌ pantetheine 4'-phosphate (s_1308)  (cytoplasm)

66. phenylacetaldehyde transport (r_2003)
   phenylacetaldehyde (s_1318) ⇌ phenylacetaldehyde (s_1320)  (cytoplasm)

67. phenylalanine transport (r_2004)
   L-phenylalanine (s_1032) → L-phenylalanine (s_1034)  (cytoplasm)

68. protoporphyrinogen IX transport (r_2022)
   protoporphyrinogen (s_1384) ⇌ protoporphyrinogen (s_1385)  (cytoplasm)

69. PRPP transport (r_2023)
   PRPP (s_1386) ⇌ PRPP (s_1387)  (cytoplasm)

70. pyrophosphate transport (r_2032)
   diphosphate (s_0633) ⇌ diphosphate (s_0636)  (cytoplasm)

71. quinolinate transport (r_2036)
   quinolinate (s_1403) ⇌ quinolinate (s_1404)  (cytoplasm)

72. riboflavin transport (r_2039)
   riboflavin (s_1405) → riboflavin (s_1407)  (cytoplasm)

73. S-adenosyl-L-homocysteine transport (r_2042)
   S-adenosyl-L-homocysteine (s_1413) ⇌ S-adenosyl-L-homocysteine (s_1415)  (cytoplasm)

74. serine transport (r_2045)
   L-serine (s_1039) ⇌ L-serine (s_1042)  (cytoplasm)
   Genes: GNP1 [YDR508C]

75. threonine transport (r_2072)
   L-threonine (s_1045) → L-threonine (s_1047)  (cytoplasm)
   Genes: GNP1 [YDR508C]

76. tryptophan transport (r_2082)
   L-tryptophan (s_1048) → L-tryptophan (s_1050)  (cytoplasm)

77. tryptophol transport (r_2085)
   tryptophol (s_1529) ⇌ tryptophol (s_1531)  (cytoplasm)

78. tyrosine transport (r_2086)
   L-tyrosine (s_1051) → L-tyrosine (s_1053)  (cytoplasm)

79. valine transport (r_2093)
   L-valine (s_1056) ⇌ L-valine (s_1058)  (cytoplasm)

80. water diffusion (r_2096)
   H2O (s_0803) ⇌ H2O (s_0807)  (cytoplasm)

81. proton leak (r_2129)
   H+ (s_0794) → H+ (s_0799)  (cytoplasm)

82. heme a transport (r_4040)
   heme a (s_0811) ⇌ heme a (s_3714)  (cytoplasm)

83. N-acetyl-L-glutamate transport (r_4476)
   N-acetyl-L-glutamate (s_4173) ⇌ N-acetyl-L-glutamate (s_1192)  (cytoplasm)
   Note: added after the Biolog update (PR #149); N-acetyl-L-glutamate_N Source

84. nicotinate transport (r_4605)
   H+ (s_0794) + nicotinate (s_1219) ⇌ H+ (s_0799) + nicotinate (s_1221)  (cytoplasm)

85. propionyl-CoA transport (r_4608)
   ATP + H2O + propionyl-CoA → ADP + H+ + phosphate + propionyl-CoA  (cytoplasm)
   Note: added after Gapfilling (PR #185); unknown transporter

86. oleate transport (r_4613)
   oleate (s_1260) ⇌ oleate (s_3677)  (cytoplasm)

87. L-glutamine transport (r_4615)
   L-glutamine (s_0999) ⇌ L-glutamine (s_3755)  (cytoplasm)

88. O-acetyl-L-serine transport (r_4621)
   O-acetyl-L-serine (s_1234) ⇌ O-acetyl-L-serine (s_3905)  (cytoplasm)

89. hydrogen sulfide transport (r_4622)
   hydrogen sulfide (s_0841) ⇌ hydrogen sulfide (s_3906)  (cytoplasm)

90. L-cysteinylglycine transport (r_4623)
   H+ (s_0794) + L-cysteinylglycine (s_0983) ⇌ H+ (s_0799) + L-cysteinylglycine (s_3925)  (cytoplasm)

91. thiosulfate transport (r_4625)
   thiosulfate (s_4113) ⇌ thiosulfate (s_4010)  (cytoplasm)

92. sulphite transport (r_4626)
   sulphite (s_1469) ⇌ sulphite (s_4011)  (cytoplasm)

93. ethyl hexanoate transport, mitochondrial (r_4634)
   ethyl hexanoate (s_4212) ⇌ ethyl hexanoate (s_4221)  (cytoplasm)
   Note: added for FA ester pathways (PR #190)

94. ethyl octanoate transport, mitochondrial (r_4635)
   ethyl octanoate (s_4214) ⇌ ethyl octanoate (s_4222)  (cytoplasm)
   Note: added for FA ester pathways (PR #190)

95. ethyl butanoate transport, mitochondrial (r_4636)
   ethyl butanoate (s_4216) ⇌ ethyl butanoate (s_4223)  (cytoplasm)
   Note: added for FA ester pathways (PR #190)

96. hexyl acetate transport, mitochondrial (r_4637)
   hexyl acetate (s_4218) → hexyl acetate (s_4224)  (cytoplasm)
   Note: added for FA ester pathways (PR #190)

97. ethyl decanoate transport, mitochondrial (r_4638)
   ethyl decanoate (s_4220) → ethyl decanoate (s_4225)  (cytoplasm)
   Note: added for FA ester pathways (PR #190)

98. ethyl acetate transport, mitochondrial (r_4650)
   ethyl acetate (s_4231) → ethyl acetate (s_0685)  (cytoplasm)
   Note: added for FA ester pathways (PR #190)

99. 1-propyl alcohol transport, mitochondrial (r_4655)
   propanol (s_4235) ⇌ propanol (s_4233)  (cytoplasm)
   Note: added for FA ester pathways (PR #190)

100. methionol transport, mitochondrial (r_4664)
   methionol (s_4241) ⇌ methionol (s_4239)  (cytoplasm)
   Note: added for FA ester pathways (PR #190)

101. tyrosol transport, mitochondrial (r_4673)
   tyrosol (s_4247) ⇌ tyrosol (s_4245)  (cytoplasm)
   Note: added for FA ester pathways (PR #190)

102. ethyl propionate transport, mitochondrial (r_4697)
   ethyl propionate (s_4253) ⇌ ethyl propionate (s_4261)  (cytoplasm)
   Note: added for FA ester pathways (PR #190)

103. polyphosphate transport, c-m (r_4745)
   H+ (s_0794) + polyphosphate (s_4018) ⇌ H+ (s_0799) + polyphosphate (s_4291)  (cytoplasm)
   Note: Volatile esters and polyphosphate curation (PR #337)